Pyruvate metabolism in an organism or community that the file does not name
Subsystem of AP024503 (sDiegoMart/coralme), a genome-scale metabolic model of an organism or community that the file does not name. It holds 5 reactions and 8 genes.
The model file names no subsystems; reactions are grouped by the subsystem or pathway that their identifiers have in BiGG, VMH, KEGG or MetaCyc, so a group may be only a fragment of its pathway.

1. Acetyl-CoA synthetase, EC 6.2.1.1, 6.2.1.16
   ATP + Coenzyme A + Acetate -> AMP + Diphosphate + Acetyl-CoA  (cytosol)
   Genes: G_PA14_52800 or G_PA14_62630 or G_PA14_38690 or G_PA14_31500

2. Phosphotransacetylase, EC 2.3.1.8
   Phosphate + Acetyl-CoA <-> Coenzyme A + Acetyl phosphate  (cytosol)
   Genes: G_PA14_53480

3. D-lactate dehydrogenase, EC 1.1.1.28
   Nicotinamide adenine dinucleotide + D-Lactate <-> H+ + Nicotinamide adenine dinucleotide - reduced + Pyruvate  (cytosol)
   Genes: G_PA14_52270

4. Oxaloacetate decarboxylase, EC 1.1.1.38, 1.1.1.40, 4.1.1.3
   H+ + Oxaloacetate -> Pyruvate + CO2  (cytosol)
   Genes: G_PA14_64440

5. 2-alpha-Hydroxyethylthiamine diphosphate lipoamide, EC 2.2.1.6, 1.2.4.1
   Lipoamide + Hydroxy ethyl Thiamin diphosphate -> 3 H+ + Thiamine diphosphate + S-Acetyldihydrolipoamide  (cytosol)
   Genes: G_PA14_66290